One subsystem of Path2Models BMID000000141473, a genome-scale metabolic model of Shigella dysenteriae serotype 1 (strain Sd197): 43 reactions and 61 genes.
The model assigns no subsystems; reactions are grouped by the KEGG pathway of their KEGG reaction, so a group may be only a fragment of its pathway. Arrows are two-way because the pipeline did not curate directions.

reaction | equation | compartment | EC | gene rule | PMID
UDP-glucose 4-epimerase | UDP-D-glucose(2-) <=> UDP-alpha-D-galactose | intracellular | 5.1.3.2 | SDY_0706 or MetaCyc_GJEW_702_MONOMER | -
UDP-glucose:alpha-D-galactose-1-phosphate uridylyltransferase | alpha-D-galactose 1-phosphate(2-) + UDP-D-glucose(2-) <=> alpha-D-glucose 1-phosphate(2-) + UDP-alpha-D-galactose | intracellular | 2.7.7.12 | SDY_0705 or MetaCyc_GJEW_701_MONOMER | -
alpha-D-Glucose 1-phosphate 1,6-phosphomutase | alpha-D-glucose 6-phosphate(2-) <=> alpha-D-glucose 1-phosphate(2-) | intracellular | 5.4.2.10, 5.4.2.2, 5.4.2.5, 5.4.2.6, 5.4.2.8 | SDY_0628 or MetaCyc_GJEW_624_MONOMER | -
UTP:alpha-D-glucose-1-phosphate uridylyltransferase | H(+) + diphosphate(3-) + UDP-D-glucose(2-) <=> H(+) + UTP (3-) + alpha-D-glucose 1-phosphate(2-) | intracellular | 2.7.7.9 | SDY_1288 or SDY_2203 or MetaCyc_GJEW_1284_MONOMER or MetaCyc_GJEW_2199_MONOMER | -
ATP:alpha-D-glucose-1-phosphate adenylyltransferase | H(+) + ATP + alpha-D-glucose 1-phosphate(2-) <=> diphosphate(3-) + ADP-D-glucose | intracellular | 2.7.7.27 | SDY_3576 or MetaCyc_GJEW_3572_MONOMER | -
UTP:N-acetyl-alpha-D-glucosamine-1-phosphate uridylyltransferase | H(+) + diphosphate(3-) + UDP-N-acetyl-alpha-D-glucosamine(2-) <=> H(+) + UTP (3-) + N-acetyl-alpha-D-glucosamine 1-phosphate(2-) | intracellular | 2.7.7.23 | SDY_4018 or MetaCyc_GJEW_4014_MONOMER | -
Acetyl-CoA:D-glucosamine-1-phosphate N-acetyltransferase | H(+) + CoA + N-acetyl-alpha-D-glucosamine 1-phosphate(2-) <=> acetyl-CoA(4-) + alpha-D-glucosamine 1-phosphate(1-) | intracellular | 2.3.1.157 | SDY_4018 or MetaCyc_GJEW_4014_MONOMER | -
acetyl-CoA:D-glucosamine-6-phosphate N-acetyltransferase | H(+) + CoA + N-acetyl-D-glucosamine 6-phosphate <=> acetyl-CoA(4-) + 2-ammonio-2-deoxy-D-glucopyranose 6-phosphate(1-) | intracellular | 2.3.1.4 | SDY_0611 | -
L-glutamine:D-fructose-6-phosphate isomerase (deaminating) | L-glutamine zwitterion + beta-D-fructofuranose 6-phosphate(2-) <=> 2-ammonio-2-deoxy-D-glucopyranose 6-phosphate(1-) + L-glutamate | intracellular | 2.6.1.16 | SDY_4019 or SDY_0612 or SDY_2030 or MetaCyc_GJEW_4015_MONOMER | -
D-glucosamine-6-phosphate aminohydrolase (ketol isomerizing) | H2O + 2-ammonio-2-deoxy-D-glucopyranose 6-phosphate(1-) <=> NH4(+) + beta-D-fructofuranose 6-phosphate(2-) | intracellular | 3.5.99.6 | SDY_0612 or SDY_2030 or SDY_4019 or MetaCyc_GJEW_608_MONOMER | -
alpha-D-Glucose 6-phosphate ketol-isomerase | beta-D-fructofuranose 6-phosphate(2-) <=> alpha-D-glucose 6-phosphate(2-) | intracellular | 5.3.1.9 | SDY_4226 or MetaCyc_GJEW_4222_MONOMER | -
Protein-N(pai)-phosphohistidine:sugar N(pai)-phosphotransferase | 2 H(+) + alpha-D-glucose 6-phosphate(2-) + Protein histidine <=> D-glucopyranose + Protein N(pi)-phospho-L-histidine | intracellular | 2.7.1.69 | SDY_1842 or SDY_2049 or SDY_2614 | -
Protein-N(pai)-phosphohistidine:sugar N(pai)-phosphotransferase | 2 H(+) + D-mannopyranose 6-phosphate(2-) + Protein histidine <=> D-mannopyranose + Protein N(pi)-phospho-L-histidine | intracellular | 2.7.1.69 | SDY_1963 or SDY_1965 | -
Protein-N(pai)-phosphohistidine:sugar N(pai)-phosphotransferase | 2 H(+) + N-acetyl-beta-muramate 6-phosphate + Protein histidine <=> N-acetylmuramate + Protein N(pi)-phospho-L-histidine | intracellular | 2.7.1.69 | SDY_2614 or SDY_2625 | -
Protein-N(pai)-phosphohistidine:sugar N(pai)-phosphotransferase | 2 H(+) + N-acetyl-D-glucosamine 6-phosphate + Protein histidine <=> N-acetyl-D-glucosamine + Protein N(pi)-phospho-L-histidine | intracellular | 2.7.1.69 | SDY_0613 | -
D-Mannitol:NAD+ 2-oxidoreductase | H(+) + N-acetyl-D-glucosamine 6-phosphate + ADP <=> N-acetyl-D-glucosamine + ATP | intracellular | 2.7.1.59 | SDY_2031 | -
chitobiose N-acetylglucosaminohydrolase | N,N'-diacetylchitobiose + H2O <=> 2 N-acetyl-D-glucosamine | intracellular | 3.2.1.52 | SDY_2043 or MetaCyc_GJEW_2039_MONOMER | -
ATP:D-mannose 6-phosphotransferase | H(+) + D-mannopyranose 6-phosphate(2-) + ADP <=> D-mannopyranose + ATP | intracellular | 2.7.1.1, 2.7.1.7 | SDY_1963 or SDY_1965 | -
ATP:alpha-D-glucose 6-phosphotransferase | H(+) + alpha-D-glucose 6-phosphate(2-) + ADP <=> ATP + alpha-D-glucose | intracellular | 2.7.1.1, 2.7.1.2 | SDY_2587 | -
Polyphosphate:D-glucose 6-phosphotransferase | an oligophosphate + alpha-D-glucose <=> an oligophosphate + alpha-D-glucose 6-phosphate(2-) | intracellular | 2.7.1.63 | SDY_2587 | -
ATP:D-fructose 6-phosphotransferase | H(+) + ADP + beta-D-fructofuranose 6-phosphate(2-) <=> beta-D-fructofuranose + ATP | intracellular | 2.7.1.1, 2.7.1.4 | SDY_0345 | -
D-mannose-6-phosphate aldose-ketose-isomerase | beta-D-fructofuranose 6-phosphate(2-) <=> D-mannopyranose 6-phosphate(2-) | intracellular | 5.3.1.8 | SDY_1829 or MetaCyc_GJEW_1825_MONOMER | -
D-mannose 6-phosphate 1,6-phosphomutase | alpha-D-mannose 1-phosphate(2-) <=> D-mannopyranose 6-phosphate(2-) | intracellular | 5.4.2.8 | MetaCyc_GJEW_3353_MONOMER | -
N-Acetyl-D-glucosamine-6-phosphate amidohydrolase | H2O + N-acetyl-D-glucosamine 6-phosphate <=> acetate + 2-ammonio-2-deoxy-D-glucopyranose 6-phosphate(1-) | intracellular | 3.5.1.25 | SDY_0611 or MetaCyc_GJEW_607_MONOMER | -
D-Glucosamine 1-phosphate 1,6-phosphomutase | alpha-D-glucosamine 1-phosphate(1-) <=> 2-ammonio-2-deoxy-D-glucopyranose 6-phosphate(1-) | intracellular | 5.4.2.10, 5.4.2.2 | SDY_3357 or MetaCyc_GJEW_3353_MONOMER | -
R07659 | UDP-4-amino-4-deoxy-beta-L-arabinose + 2-oxoglutarate <=> UDP-beta-L-threo-pentopyranos-4-ulose(2-) + L-glutamate | intracellular | 2.6.1.87 | SDY_2449 or MetaCyc_GJEW_2445_MONOMER | -
R07658 | NAD(+) + UDP-alpha-D-glucuronate(3-) <=> NADH(2-) + CO(2) + UDP-beta-L-threo-pentopyranos-4-ulose(2-) | intracellular | 1.1.1.305 | SDY_2451 or MetaCyc_GJEW_2447_MONOMER | -
UDP-glucose:NAD+ 6-oxidoreductase | H2O + UDP-D-glucose(2-) + 2 NAD(+) <=> 3 H(+) + 2 NADH(2-) + UDP-alpha-D-glucuronate(3-) | intracellular | 1.1.1.22 | SDY_2213 or MetaCyc_GJEW_2209_MONOMER | -
UDP-N-acetyl-D-mannosamine:NAD+ 1-oxidoreductase | H2O + 2 NAD(+) + UDP-N-acetyl-alpha-D-mannosamine <=> 3 H(+) + 2 NADH(2-) + UDP-N-acetyl-alpha-D-mannosaminouronate | intracellular | 1.1.1.336 | SDY_3961 | -
UDP-N-acetylmuramate:NADP+ oxidoreductase | H(+) + NADH(2-) + UDP-N-acetyl-3-O-(1-carboxylatovinyl)-alpha-D-glucosamine <=> UDP-N-acetyl-alpha-D-muramate + NAD(+) | intracellular | 1.1.1.158 | SDY_3756 | -
UDP-N-acetylmuramate:NADP+ oxidoreductase | H(+) + UDP-N-acetyl-3-O-(1-carboxylatovinyl)-alpha-D-glucosamine + NADPH <=> NADP(+) + UDP-N-acetyl-alpha-D-muramate | intracellular | 1.1.1.158 | SDY_3756 or MetaCyc_GJEW_3752_MONOMER | -
UTP:alpha-D-galactose-1-phosphate uridylyltransferase | H(+) + diphosphate(3-) + UDP-alpha-D-galactose <=> H(+) + UTP (3-) + alpha-D-galactose 1-phosphate(2-) | intracellular | 2.7.7.10 | SDY_0705 | -
ATP:D-galactose 1-phosphotransferase | H(+) + alpha-D-galactose 1-phosphate(2-) + ADP <=> ATP + D-galactopyranose | intracellular | 2.7.1.6 | SDY_0704 | -
GTP:alpha-D-mannose-1-phosphate guanylyltransferase | H(+) + GTP + alpha-D-mannose 1-phosphate(2-) <=> diphosphate(3-) + GDP-alpha-D-mannose | intracellular | 2.7.7.13 | - | -
UDP-N-acetyl-D-glucosamine 2-epimerase | H2O + UDP-N-acetyl-alpha-D-glucosamine(2-) <=> H(+) + UDP + N-acetyl-alpha-D-mannosamine | intracellular | 3.2.1.-, 3.2.1.183, 5.1.3.14 | SDY_3962 or MetaCyc_GJEW_3958_MONOMER | -
ATP:N-acyl-D-mannosamine 6-phosphotransferase | H(+) + N-acetyl-D-mannosamine-6-phosphate + ADP <=> ATP + N-acetyl-alpha-D-mannosamine | intracellular | 2.7.1.59, 2.7.1.60 | SDY_3397 or MetaCyc_GJEW_3393_MONOMER | -
D-Mannitol:NAD+ 2-oxidoreductase | pyruvate + N-acetyl-alpha-D-mannosamine <=> N-acetylneuraminate | intracellular | 4.1.3.3 | SDY_3400 | -
R07660 | H(+) + UDP-4-deoxy-4-formamido-beta-L-arabinose + (6S)-5,6,7,8-tetrahydrofolate <=> UDP-4-amino-4-deoxy-beta-L-arabinose + 10-formyltetrahydrofolate(2-) | intracellular | 2.1.2.13 | SDY_2451 or MetaCyc_GJEW_2447_MONOMER | -
UDP-4-deoxy-4-formamido-L-arabinose:undecaprenyl-phosphate 4-deoxy-4-formamido-L-arabinosyltransferase | UDP-4-deoxy-4-formamido-beta-L-arabinose + ditrans,octacis-undecaprenyl phosphate <=> 4-deoxy-4-formamido-alpha-L-arabinopyranosyl di-trans,octa-cis-undecaprenyl phosphate + UDP | intracellular | 2.4.2.-, 2.7.8.30, 2.7.8.- | SDY_2450 | -
UDP-N-acetyl-D-glucosamine 2-epimerase | UDP-N-acetyl-alpha-D-glucosamine(2-) <=> UDP-N-acetyl-alpha-D-mannosamine | intracellular | 5.1.3.14 | SDY_3962 or MetaCyc_GJEW_3958_MONOMER | -
Phosphoenolpyruvate:UDP-N-acetyl-D-glucosamine 1-carboxyvinyl-transferase | UDP-N-acetyl-alpha-D-glucosamine(2-) + phosphoenolpyruvate <=> UDP-N-acetyl-3-O-(1-carboxylatovinyl)-alpha-D-glucosamine + phosphate | intracellular | 2.5.1.7 | SDY_3370 or MetaCyc_GJEW_3366_MONOMER | -
N-Acetyl-D-glucosamine 6-phosphate 2-epimerase | N-acetyl-D-glucosamine 6-phosphate <=> N-acetyl-D-mannosamine-6-phosphate | intracellular | 5.1.3.9 | SDY_3398 or MetaCyc_GJEW_3394_MONOMER | -
N-acetylmuramate 6-phosphate hydro-lyase (N-acetyl-D-glucosamine 6-phosphate forming) | (R)-lactate + N-acetyl-D-glucosamine 6-phosphate <=> N-acetyl-beta-muramate 6-phosphate + H2O | intracellular | 4.2.1.126 | SDY_2624 or MetaCyc_GJEW_2620_MONOMER | -

Subsystem: Amino sugar and nucleotide sugar metabolism